One subsystem of KBase model GCF_001729485.1, a genome-scale metabolic model of Streptomyces lydicus: 5 reactions and 7 genes.
The model file names no subsystems; reactions are grouped by the subsystem or pathway that their identifiers have in BiGG, VMH, KEGG or MetaCyc, so a group may be only a fragment of its pathway.

1. AMP,sulfite:acceptor oxidoreductase (adenosine-5'-phosphosulfate-forming), EC 1.8.99.2
   APS + FADH2 => FAD + AMP + 2 H+ + Sulfite  (cytosol)
   Genes: SL103_RS20205 and SL103_RS20225

2. adenosine 3',5'-bisphosphate,sulfite:oxidized-thioredoxin oxidoreductase (3'-phosphoadenosine-5'-phosphosulfate -forming), EC 1.8.4.8
   3-phosphoadenylylsulfate + trdrd <=> Adenosine 3-5-bisphosphate + H+ + Sulfite + trdox  (cytosol)
   Genes: SL103_RS25775

3. AMP,sulfite:thioredoxin-disulfide oxidoreductase(adenosine-5'-phosphosulfate-forming), EC 1.8.4.10
   APS + trdrd => AMP + H+ + Sulfite + trdox  (cytosol)
   Genes: SL103_RS25775

4. FMNH2-dependent monooxygenase (methanesulfonate), EC 1.14.14.34
   O2 + FMNH2 + methanesulfonate => H2O + FMN + Formaldehyde + H+ + Sulfite  (cytosol)
   Genes: SL103_RS02780 and SL103_RS22885 and SL103_RS11360 and SL103_RS22690

5. L-homocysteine hydrogen-sulfide-lyase (deaminating; 2-oxobutanoate-forming), EC 4.4.1.2
   NH3 + H+ + 2-Oxobutyrate + H2S => H2O + Homocysteine  (cytosol)

Subsystem: Sulfur metabolism